Galactose metabolism in an organism or community that the file does not name
Subsystem of Oscillatoria_nigro-viridis_PCC_7112_net_KBase_model (jackmeersman/ComputationalBiologyResearch), a genome-scale metabolic model of an organism or community that the file does not name. It holds 7 reactions and 10 genes.
The model file names no subsystems; reactions are grouped by the subsystem or pathway that their identifiers have in BiGG, VMH, KEGG or MetaCyc, so a group may be only a fragment of its pathway.

1. ATP:D-tagatose-6-phosphate 1-phosphotransferase, EC 2.7.1.11, 2.7.1.144, 2.7.1.56
   ATP + D-Tagatose 6-phosphate ⇌ ADP + H+ + D-Tagatose 1,6-biphosphate  (cytosol_0)
   Genes: ((kb|g.26006.CDS.6831)) or ((kb|g.26006.CDS.160))

2. UDPglucose 4-epimerase, EC 5.1.3.2
   UDP-glucose ⇌ UDP-galactose  (cytosol_0)
   Genes: kb|g.26006.CDS.426 or kb|g.26006.CDS.4112

3. UDP-D-galactopyranose furanomutase, EC 5.4.99.9
   UDP-galactose ⇌ UDP-D-galacto-1,4-furanose  (cytosol_0)
   Genes: kb|g.26006.CDS.6236

4. UTP alpha D galactose 1 phosphate uridylyltransferase, EC 2.7.7.10
   UTP + D-Galactose 1-phosphate ⇌ PPi + UDP-galactose  (cytosol_0)
   Genes: kb|g.26006.CDS.6592 or kb|g.26006.CDS.1451

5. sucrose glucohydrolase, EC 3.2.1.10, 3.2.1.20, 3.2.1.48
   H2O + Sucrose → D-Glucose + D-Fructose  (cytosol_0)
   Genes: kb|g.26006.CDS.6432 or kb|g.26006.CDS.545

6. 2 dehydro 3 deoxy D galactonate 6 phosphate D glyceraldehyde 3 phosphate lyase pyruvate forming, EC 4.1.2.21, 4.1.2.55
   2-Dehydro-3-deoxy-D-galactonate 6-phosphate ⇌ Pyruvate + Glyceraldehyde3-phosphate  (cytosol_0)
   Genes: kb|g.26006.CDS.1443

7. ATP:D-galactose 1-phosphotransferase, EC 2.7.1.6
   ATP + Galactose ⇌ ADP + H+ + D-Galactose 1-phosphate  (cytosol_0)
   Genes: kb|g.26006.CDS.160